Lactobacillus johnsonii strain 117c (Tjmoutinho/Lactobacillus): Glutathione metabolism
Organism: Lactobacillus johnsonii
3 reactions and 3 genes.
The model file names no subsystems; reactions are grouped by the subsystem or pathway that their identifiers have in BiGG, VMH, KEGG or MetaCyc, so a group may be only a fragment of its pathway.

reaction | equation | compartment | EC | gene rule | PMID
L-cysteinylglycine dipeptidase | H2O + Cys-Gly <=> Glycine + L-Cysteine | cytosol | 3.4.11.1, 3.4.11.2, 3.4.11.23 | 33959_._335_._peg_._526 or 33959_._335_._peg_._157 | -
glutathione gamma-glutamylaminopeptidase | L-Glutamate + Cys-Gly => H2O + GSH | cytosol | 2.3.2.2, 3.4.19.13 | - | -
Thiosulfate:thiol sulfurtransferase | 2 GSH + H2S2O3 <=> H+ + Sulfite + Oxidized glutathione + H2S | cytosol | 2.8.1.3 | 33959_._335_._peg_._1873 | -